Path2Models BMID000000142753: Fatty acid degradation
Organism: Bdellovibrio exovorus JSS
32 reactions and 10 genes.
The model assigns no subsystems; reactions are grouped by the KEGG pathway of their KEGG reaction, so a group may be only a fragment of its pathway. Arrows are two-way because the pipeline did not curate directions.

1. myristoyl-CoA:acetylCoA C-myristoyltransferase (MNXR348_i), EC 2.3.1.155, 2.3.1.16, 2.3.1.9
   CoA + 3-oxopalmitoyl-CoA(4-) <-> acetyl-CoA(4-) + myristoyl-CoA(4-)  (intracellular)
   Genes: A11Q_2210
   KEGG R03991

2. Lauroyl-CoA:acetyl-CoA C-acyltransferase (MNXR347_i), EC 2.3.1.155, 2.3.1.16, 2.3.1.9
   CoA + 3-oxotetradecanoyl-CoA <-> acetyl-CoA(4-) + lauroyl-CoA(4-)  (intracellular)
   Genes: A11Q_2210
   KEGG R03858

3. Decanoyl-CoA:acetyl-CoA C-acyltransferase (MNXR346_i), EC 2.3.1.155, 2.3.1.16, 2.3.1.9
   CoA + 3-oxolauroyl-CoA <-> acetyl-CoA(4-) + decanoyl-CoA  (intracellular)
   Genes: A11Q_2210
   KEGG R04742

4. Octanoyl-CoA:acetyl-CoA C-acyltransferase (MNXR345_i), EC 2.3.1.155, 2.3.1.16, 2.3.1.9
   CoA + 3-oxodecanoyl-CoA <-> acetyl-CoA(4-) + octanoyl-CoA(4-)  (intracellular)
   Genes: A11Q_2210
   KEGG R03778

5. Hexanoyl-CoA:acetyl-CoA C-acyltransferase (MNXR344_i), EC 2.3.1.155, 2.3.1.16, 2.3.1.9
   CoA + 3-oxooctanoyl-CoA <-> acetyl-CoA(4-) + hexanoyl-CoA  (intracellular)
   Genes: A11Q_2210
   KEGG R04747

6. butanoyl-CoA:acetyl-CoA C-butanoyltransferase (MNXR343_i), EC 2.3.1.155, 2.3.1.16, 2.3.1.9
   CoA + 3-oxohexanoyl-CoA <-> acetyl-CoA(4-) + butanoyl-CoA  (intracellular)
   Genes: A11Q_2210 or A11Q_1274 or A11Q_2327
   KEGG R01177

7. Acetyl-CoA:acetyl-CoA C-acetyltransferase (MNXR341_i), EC 2.3.1.16, 2.3.1.9
   CoA + acetoacetyl-CoA(4-) <-> 2 acetyl-CoA(4-)  (intracellular)
   Genes: A11Q_1274 or A11Q_2327
   KEGG R00238

8. Butanoyl-CoA:oxygen 2-oxidoreductase (MNXR54960_i), EC 1.3.3.6, 1.3.8.1, 1.3.8.7, 1.3.99.-, 1.3.99.2, 1.3.99.3
   H(+) + crotonoyl-CoA(4-) + FADH2 <-> H(+) + butanoyl-CoA + FAD  (intracellular)
   Genes: A11Q_1394
   KEGG R01175

9. Hexanoyl-CoA:(acceptor) 2,3-oxidoreductase (MNXR54961_i), EC 1.3.3.6, 1.3.8.1, 1.3.8.7, 1.3.8.8, 1.3.99.-, 1.3.99.13, 1.3.99.2, 1.3.99.3
   H(+) + FADH2 + trans-hex-2-enoyl-CoA <-> H(+) + hexanoyl-CoA + FAD  (intracellular)
   Genes: A11Q_1394
   KEGG R04751

10. Octanoyl-CoA:oxygen 2-oxidoreductase (MNXR54962_i), EC 1.3.3.6, 1.3.8.7, 1.3.8.8, 1.3.99.-, 1.3.99.13, 1.3.99.3
   H(+) + octanoyl-CoA(4-) + FAD <-> H(+) + FADH2 + trans-oct-2-enoyl-CoA  (intracellular)
   Genes: A11Q_1394
   KEGG R03777

11. (S)-Hydroxyoctanoyl-CoA hydro-lyase (MNXR1867_i), EC 4.2.1.17, 4.2.1.74
   H2O + trans-oct-2-enoyl-CoA <-> (S)-3-hydroxyoctanoyl-CoA  (intracellular)
   Genes: A11Q_1084
   KEGG R04746

12. (S)-hydroxyoctanoyl-CoA:NAD+ oxidoreductase (MNXR2902_i), EC 1.1.1.211, 1.1.1.35
   H(+) + NADH(2-) + 3-oxooctanoyl-CoA <-> (S)-3-hydroxyoctanoyl-CoA + NAD(+)  (intracellular)
   Genes: A11Q_1084
   KEGG R04745

13. (S)-3-Hydroxybutanoyl-CoA:NAD+ oxidoreductase (MNXR2899_i), EC 1.1.1.157, 1.1.1.211, 1.1.1.35
   H(+) + NADH(2-) + acetoacetyl-CoA(4-) <-> (S)-3-hydroxybutanoyl-CoA(4-) + NAD(+)  (intracellular)
   Genes: A11Q_1084 or A11Q_1095
   KEGG R01975

14. (S)-3-Hydroxybutanoyl-CoA hydro-lyase (MNXR1863_i), EC 4.2.1.-, 4.2.1.116, 4.2.1.17, 4.2.1.55
   H2O + crotonoyl-CoA(4-) <-> (S)-3-hydroxybutanoyl-CoA(4-)  (intracellular)
   Genes: A11Q_1084 or A11Q_1096
   KEGG R03026

15. (S)-3-Hydroxybutanoyl-CoA 3-epimerase (MNXR6494_i), EC 5.1.2.3
   (R)-3-hydroxybutanoyl-CoA(4-) <-> (S)-3-hydroxybutanoyl-CoA(4-)  (intracellular)
   Genes: A11Q_1084
   KEGG R03276

16. (S)-hydroxyhexanoyl-CoA:NAD+ oxidoreductase (MNXR2901_i), EC 1.1.1.211, 1.1.1.35
   H(+) + NADH(2-) + 3-oxohexanoyl-CoA <-> (S)-3-hydroxyhexanoyl-CoA + NAD(+)  (intracellular)
   Genes: A11Q_1084
   KEGG R04748

17. (S)-Hydroxyhexanoyl-CoA hydro-lyase (MNXR1866_i), EC 4.2.1.-, 4.2.1.17, 4.2.1.74
   H2O + trans-hex-2-enoyl-CoA <-> (S)-3-hydroxyhexanoyl-CoA  (intracellular)
   Genes: A11Q_1084
   KEGG R04749

18. (S)-hydroxydecanoyl-CoA:NAD+ oxidoreductase (MNXR2903_i), EC 1.1.1.211, 1.1.1.35
   H(+) + NADH(2-) + 3-oxodecanoyl-CoA <-> (S)-3-hydroxydecanoyl-CoA + NAD(+)  (intracellular)
   Genes: A11Q_1084
   KEGG R04743

19. (S)-Hydroxydecanoyl-CoA hydro-lyase (MNXR1868_i), EC 4.2.1.17, 4.2.1.74
   H2O + trans-dec-2-enoyl-CoA <-> (S)-3-hydroxydecanoyl-CoA  (intracellular)
   Genes: A11Q_1084
   KEGG R04744

20. (S)-3-hydroxydodecanoyl-CoA:NAD+ oxidoreductase (MNXR2904_i), EC 1.1.1.211, 1.1.1.35
   H(+) + NADH(2-) + 3-oxolauroyl-CoA <-> (S)-3-hydroxylauroyl-CoA + NAD(+)  (intracellular)
   Genes: A11Q_1084
   KEGG R04741

21. (S)-3-Hydroxydodecanoyl-CoA hydro-lyase (MNXR1869_i), EC 4.2.1.17, 4.2.1.74
   H2O + trans-dodec-2-enoyl-CoA(4-) <-> (S)-3-hydroxylauroyl-CoA  (intracellular)
   Genes: A11Q_1084
   KEGG R04170

22. (S)-3-Hydroxytetradecanoyl-CoA:NAD+ oxidoreductase (MNXR2905_i), EC 1.1.1.211, 1.1.1.35
   H(+) + NADH(2-) + 3-oxotetradecanoyl-CoA <-> (S)-3-hydroxytetradecanoyl-CoA + NAD(+)  (intracellular)
   Genes: A11Q_1084
   KEGG R04739

23. (S)-3-Hydroxytetradecanoyl-CoA hydro-lyase (MNXR1870_i), EC 4.2.1.17, 4.2.1.74
   H2O + trans-tetradec-2-enoyl-CoA <-> (S)-3-hydroxytetradecanoyl-CoA  (intracellular)
   Genes: A11Q_1084
   KEGG R04740

24. (S)-3-Hydroxyhexadecanoyl-CoA:NAD+ oxidoreductase (MNXR2906_i), EC 1.1.1.211, 1.1.1.35
   H(+) + NADH(2-) + 3-oxopalmitoyl-CoA(4-) <-> NAD(+) + (S)-3-hydroxypalmitoyl-CoA  (intracellular)
   Genes: A11Q_1084
   KEGG R04737

25. (S)-3-Hydroxyhexadecanoyl-CoA hydro-lyase (MNXR1871_i), EC 4.2.1.17, 4.2.1.74
   H2O + (E)-hexadec-2-enoyl-CoA <-> (S)-3-hydroxypalmitoyl-CoA  (intracellular)
   Genes: A11Q_1084
   KEGG R04738

26. Decanoyl-CoA:(acceptor) 2,3-oxidoreductase (MNXR54963_i), EC 1.3.3.6, 1.3.8.7, 1.3.8.8, 1.3.99.-, 1.3.99.13, 1.3.99.3
   H(+) + FADH2 + trans-dec-2-enoyl-CoA <-> H(+) + decanoyl-CoA + FAD  (intracellular)
   Genes: A11Q_1394
   KEGG R04754

27. Lauroyl-CoA:(acceptor) 2,3-oxidoreductase (MNXR54964_i), EC 1.3.3.6, 1.3.8.7, 1.3.8.8, 1.3.99.-, 1.3.99.13, 1.3.99.3
   H(+) + lauroyl-CoA(4-) + FAD <-> H(+) + FADH2 + trans-dodec-2-enoyl-CoA(4-)  (intracellular)
   Genes: A11Q_1394
   KEGG R03857

28. Tetradecanoyl-CoA:(acceptor) 2,3-oxidoreductase (MNXR54965_i), EC 1.3.3.6, 1.3.8.7, 1.3.8.8, 1.3.8.9, 1.3.99.-, 1.3.99.13, 1.3.99.3
   H(+) + myristoyl-CoA(4-) + FAD <-> H(+) + FADH2 + trans-tetradec-2-enoyl-CoA  (intracellular)
   Genes: A11Q_1394
   KEGG R03990

29. Palmitoyl-CoA:oxygen 2-oxidoreductase (MNXR54966_i), EC 1.3.3.6, 1.3.8.7, 1.3.8.8, 1.3.8.9, 1.3.99.-, 1.3.99.13, 1.3.99.3
   H(+) + palmitoyl-CoA + FAD <-> H(+) + FADH2 + (E)-hexadec-2-enoyl-CoA  (intracellular)
   Genes: A11Q_1394
   KEGG R01279

30. cis,cis-3,6-Dodecadienoyl-CoA delta3-cis-delta2-trans-isomerase (MNXR41664_i), EC 5.3.3.8
   trans,cis-Lauro-2,6-dienoyl-CoA <-> cis,cis-3,6-Dodecadienoyl-CoA  (intracellular)
   Genes: A11Q_1084
   KEGG R04756

31. Glutaryl-CoA:(acceptor) 2,3-oxidoreductase (decarboxylating) (MNXR55598_i), EC 1.3.8.6, 1.3.99.7
   H(+) + CO(2) + crotonoyl-CoA(4-) + FADH2 <-> 2 H(+) + glutaryl-CoA(5-) + FAD  (intracellular)
   Genes: A11Q_2477
   KEGG R02487

32. Palmitate:CoA ligase (AMP-forming) (MNXR2003_i), EC 6.2.1.12, 6.2.1.3
   diphosphate(3-) + AMP + palmitoyl-CoA <-> palmitate + CoA + ATP  (intracellular)
   Genes: A11Q_1071 or A11Q_1999
   KEGG R01280